GCF_001561955.1-checkpoint (canc1993/cheshire-gapfilling): Histidine metabolism
Organism: an organism or community that the file does not name
11 reactions and 10 genes.
The model file names no subsystems; reactions are grouped by the subsystem or pathway that their identifiers have in BiGG, VMH, KEGG or MetaCyc, so a group may be only a fragment of its pathway.

1. Allantoate amidinohydrolase  reversible, EC 3.5.3.4
   Allantoate + H2O ⇌ (-)-Ureidoglycolate + Urea  (cytosol)

2. Phosphoribosylpyrophosphate synthetase, EC 2.7.6.1
   ATP + Alpha-D-Ribose 5-phosphate ⇌ AMP + H+ + 5-Phospho-alpha-D-ribose 1-diphosphate  (cytosol)
   Genes: WP_066054067.1

3. ATP phosphoribosyltransferase, EC 2.4.2.17
   ATP + 5-Phospho-alpha-D-ribose 1-diphosphate → Diphosphate + 1-(5-Phosphoribosyl)-ATP  (cytosol)
   Genes: WP_066053640.1

4. Phosphoribosyl-ATP pyrophosphatase, EC 3.6.1.31
   H2O + 1-(5-Phosphoribosyl)-ATP → H+ + Diphosphate + 1-(5-Phosphoribosyl)-AMP  (cytosol)
   Genes: WP_066047733.1

5. Phosphoribosyl-AMP cyclohydrolase, EC 3.5.4.19
   H2O + 1-(5-Phosphoribosyl)-AMP → 1-(5-Phosphoribosyl)-5-[(5-phosphoribosylamino)methylideneamino]imidazole-4-carboxamide  (cytosol)
   Genes: WP_066047733.1

6. 1-(5-phosphoribosyl)-5-[(5-phosphoribosylamino)methylideneamino)imidazole-4-carboxamide isomerase, EC 5.3.1.16
   1-(5-Phosphoribosyl)-5-[(5-phosphoribosylamino)methylideneamino]imidazole-4-carboxamide ⇌ 5-[(5-phospho-1-deoxyribulos-1-ylamino)methylideneamino]-1-(5-phosphoribosyl)imidazole-4-carboxamide  (cytosol)
   Genes: WP_066047729.1

7. Imidazole-glycerol-3-phosphate synthase, EC 4.1.3.-
   L-Glutamine + 5-[(5-phospho-1-deoxyribulos-1-ylamino)methylideneamino]-1-(5-phosphoribosyl)imidazole-4-carboxamide → 5-Amino-1-(5-Phospho-D-ribosyl)imidazole-4-carboxamide + D-erythro-1-(Imidazol-4-yl)glycerol 3-phosphate + L-Glutamate + H+  (cytosol)
   Genes: G_WP_066047725_1 or WP_066047731.1 or (G_WP_066047725_1 and WP_066047731.1)

8. Imidazoleglycerol-phosphate dehydratase, EC 4.2.1.19
   D-erythro-1-(Imidazol-4-yl)glycerol 3-phosphate → H2O + 3-(Imidazol-4-yl)-2-oxopropyl phosphate  (cytosol)
   Genes: WP_066047723.1

9. Histidinol-phosphate transaminase, EC 2.6.1.9
   L-Glutamate + 3-(Imidazol-4-yl)-2-oxopropyl phosphate → 2-Oxoglutarate + L-Histidinol phosphate  (cytosol)
   Genes: G_WP_066047536_1 or WP_066047721.1

10. Histidinol-phosphatase, EC 3.1.3.15
   H2O + L-Histidinol phosphate → L-Histidinol + Phosphate  (cytosol)

11. Histidinol dehydrogenase, EC 1.1.1.23
   H2O + L-Histidinol + 2 NAD+ → 3 H+ + L-Histidine + 2 NADH  (cytosol)
   Genes: WP_066047719.1

Genes: WP_066053640.1, WP_066047719.1, G_WP_066047536_1, WP_066047721.1, G_WP_066047725_1, WP_066047731.1, WP_066047723.1, WP_066047733.1, WP_066047729.1, WP_066054067.1